One subsystem of ecoli_k12_genome (kshitijtandon/fisabio-gapseq-workshop), a genome-scale metabolic model of an organism or community that the file does not name: 13 reactions and 6 genes.

1. D-ribose-5-phosphate aldose-ketose-isomerase, EC 5.3.1.6
   ribose-5-phosphate ⇌ D-Ribulose5-phosphate  (cytosol)
   Genes: NP_417389.1

2. D-Ribulose-5-phosphate 3-epimerase, EC 5.1.3.1
   D-Ribulose5-phosphate ⇌ D-Xylulose5-phosphate  (cytosol)
   Genes: NP_417845.1

3. D-Fructose 6-phosphate:D-glyceraldehyde-3-phosphate glycolaldehyde transferase, EC 2.2.1.1
   D-fructose-6-phosphate + Glyceraldehyde3-phosphate ⇌ D-Xylulose5-phosphate + D-Erythrose4-phosphate  (cytosol)
   Genes: NP_416960.1 or YP_026188.1

4. Sedoheptulose-7-phosphate:D-glyceraldehyde-3-phosphate glycolaldehyde transferase, EC 2.2.1.1
   Glyceraldehyde3-phosphate + Sedoheptulose7-phosphate ⇌ ribose-5-phosphate + D-Xylulose5-phosphate  (cytosol)
   Genes: NP_416960.1 or YP_026188.1

5. sedoheptulose-7-phosphate:D-glyceraldehyde-3-phosphate glycolaldehydetransferase, EC 2.2.1.1
   ribose-5-phosphate + Aminofructose 6-phosphate ⇌ Sedoheptulose7-phosphate + Iminoerythrose 4-phosphate  (cytosol)
   Genes: NP_416960.1 or YP_026188.1

6. sedoheptulose-7-phosphate:D-glyceraldehyde-3-phosphate glyceronetransferase, EC 2.2.1.2
   Glyceraldehyde3-phosphate + Sedoheptulose7-phosphate ⇌ D-fructose-6-phosphate + D-Erythrose4-phosphate  (cytosol)
   Genes: NP_414549.1 or NP_416959.1

7. beta-D-Fructose 6-phosphate:D-glyceraldehyde-3-phosphate glycolaldehyde transferase, EC 2.2.1.1
   Glyceraldehyde3-phosphate + 6-O-phosphonato-beta-D-fructofuranose ⇌ D-Xylulose5-phosphate + D-Erythrose4-phosphate  (cytosol)
   Genes: NP_416960.1 or YP_026188.1

8. D-xylulose-5-phosphate:thiamin diphosphate glycolaldehydetransferase, EC 2.2.1.1
   TPP + D-Xylulose5-phosphate ⇌ Glyceraldehyde3-phosphate + 2-(1,2-Dihydroxyethyl)-TPP  (cytosol)
   Genes: NP_416960.1 or YP_026188.1

9. Sedoheptulose-7-phosphate:D-glyceraldehyde-3-phosphate glycolaldehyde transferase, EC 2.2.1.1
   Glyceraldehyde3-phosphate + Sedoheptulose7-phosphate ⇌ D-Xylulose5-phosphate + alpha-D-Ribose 5-phosphate  (cytosol)
   Genes: NP_416960.1 or YP_026188.1

10. D-ribose-5-phosphate aldose-ketose-isomerase, EC 5.3.1.6
   alpha-D-Ribose 5-phosphate ⇌ D-Ribulose5-phosphate  (cytosol)
   Genes: NP_417389.1

11. sedoheptulose-7-phosphate:D-glyceraldehyde-3-phosphate glycolaldehydetransferase, EC 2.2.1.1
   Aminofructose 6-phosphate + alpha-D-Ribose 5-phosphate ⇌ Sedoheptulose7-phosphate + Iminoerythrose 4-phosphate  (cytosol)
   Genes: NP_416960.1 or YP_026188.1

12. D-Sedoheptulose-7-phosphate:thiamin diphosphate glycolaldehydetransferase, EC 2.2.1.1
   TPP + Sedoheptulose7-phosphate ⇌ ribose-5-phosphate + 2-(1,2-Dihydroxyethyl)-TPP  (cytosol)
   Genes: NP_416960.1 or YP_026188.1

13. D-Sedoheptulose-7-phosphate:thiamin diphosphate glycolaldehydetransferase, EC 2.2.1.1
   TPP + Sedoheptulose7-phosphate ⇌ 2-(1,2-Dihydroxyethyl)-TPP + alpha-D-Ribose 5-phosphate  (cytosol)
   Genes: NP_416960.1 or YP_026188.1

Genes: NP_417389.1, NP_416960.1, YP_026188.1, NP_417845.1, NP_414549.1, NP_416959.1

Subsystem: pentose phosphate pathway (non-oxidative branch)